Lactobacillus plantarum strain CIF17AN8 (Tjmoutinho/Lactobacillus): Retinol metabolism
Organism: Lactiplantibacillus plantarum
4 reactions and 6 genes.
The model file names no subsystems; reactions are grouped by the subsystem or pathway that their identifiers have in BiGG, VMH, KEGG or MetaCyc, so a group may be only a fragment of its pathway.

1. Palmitoyl-CoA:retinol O-acyltransferase (rxn01701_c), EC 2.3.1.76
   Palmitoyl-CoA + Retinol ⇌ CoA + Retinol palmitate  (cytosol)
   Genes: 1590_._347_._peg_._1244

2. Acyl-CoA:retinol O-acyltransferase (rxn06160_c), EC 2.3.1.76
   Retinol + Acyl-CoA ⇌ CoA + H+ + Retinyl ester  (cytosol)
   Genes: 1590_._347_._peg_._1244

3. Retinol:NAD+ oxidoreductase (rxn01530_c), EC 1.1.1.1, 1.1.1.105
   NAD + Retinol ⇌ NADH + H+ + Retinal  (cytosol)
   Genes: 1590_._347_._peg_._1338 or 1590_._347_._peg_._25 or 1590_._347_._peg_._2611 or 1590_._347_._peg_._651 or 1590_._347_._peg_._933

4. Palmitoyl-CoA:retinol O-acyltransferase (rxn11892_c), EC 2.3.1.76
   Palmitoyl-CoA + 11-cis-Retinol ⇌ CoA + 11-cis-Retinyl palmitate  (cytosol)
   Genes: 1590_._347_._peg_._1244

Genes: 1590_._347_._peg_._1244, 1590_._347_._peg_._1338, 1590_._347_._peg_._25, 1590_._347_._peg_._2611, 1590_._347_._peg_._651, 1590_._347_._peg_._933